A KEGG organism pathway
Organism: Paenibacillus sp. Y412MC10 (Prokaryotes > Bacteria > Bacilli > Paenibacillus)
Genes are placed on KEGG's reference pathway by orthology. The organism may not use every step.

## Reaction sequence 1
1. L-Serine => O-Acetyl-L-serine. L-Serine + Acetyl-CoA <=> O-Acetyl-L-serine + CoA (R00586, EC 2.3.1.30). Catalysed by serine O-acetyltransferase: GYMC10_5771.
2. O-Acetyl-L-serine + Hydrogen sulfide => L-Cysteine. O-Acetyl-L-serine + Hydrogen sulfide <=> L-Cysteine + Acetate (R00897, EC 2.5.1.47). Catalysed by cysteine synthase: GYMC10_0062, GYMC10_6038.

## Reaction sequence 2 (genes listed for only part of it)
1. Sulfate <=> Adenylyl sulfate. ATP + Sulfate <=> Diphosphate + Adenylyl sulfate (R00529, EC 2.7.7.4). Catalysed by sulfate adenylyltransferase: GYMC10_5712.
2. Adenylyl sulfate => 3'-Phosphoadenylyl sulfate. Reaction R00509. No gene is listed for this step.
3. 3'-Phosphoadenylyl sulfate => Sulfite. Thioredoxin + 3'-Phosphoadenylyl sulfate <=> Thioredoxin disulfide + Sulfite + Adenosine 3',5'-bisphosphate (R02021, EC 1.8.4.8). Catalysed by phosphoadenosine phosphosulfate reductase: GYMC10_5713.
4. Sulfite <=> Hydrogen sulfide. Hydrogen sulfide + 3 NADP+ + 3 H2O <=> Sulfite + 3 NADPH + 3 H+ (R00858, EC 1.8.1.2). Catalysed by sulfite reductase (NADPH) flavoprotein alpha-component: GYMC10_3719; sulfite reductase (NADPH) hemoprotein beta-component: GYMC10_3718.

## Further reactions
* 3'-Phosphoadenylyl sulfate => Adenylyl sulfate. 3'-Phosphoadenylyl sulfate + H2O <=> Adenylyl sulfate + Orthophosphate (R00508, EC 3.1.3.7). Catalysed by bifunctional oligoribonuclease and PAP phosphatase NrnA: GYMC10_4141.
* O-Succinyl-L-homoserine + Hydrogen sulfide => Succinate + L-Homocysteine. O-Succinyl-L-homoserine + Hydrogen sulfide <=> L-Homocysteine + Succinate (R01288, EC 2.5.1.48). Catalysed by cystathionine gamma-synthase: GYMC10_5105.
* Thiosulfate => Sulfite. Thiosulfate + Cyanide ion <=> Sulfite + Thiocyanate (R01931, EC 2.8.1.1). Catalysed by thiosulfate/3-mercaptopyruvate sulfurtransferase: GYMC10_4983, GYMC10_5031.
* L-Homoserine => O-Succinyl-L-homoserine. Succinyl-CoA + L-Homoserine <=> CoA + O-Succinyl-L-homoserine (R01777, EC 2.3.1.46). Catalysed by homoserine O-acetyltransferase/O-succinyltransferase: GYMC10_3441; homoserine O-succinyltransferase/O-acetyltransferase: GYMC10_5106.
* Alkanesulfonate => Sulfite. Alkanesulfonate + Reduced FMN + Oxygen <=> Aldehyde + FMN + Sulfite + H2O (R07210, EC 1.14.14.5). Catalysed by FMN reductase: GYMC10_0654, GYMC10_3089; alkanesulfonate monooxygenase: GYMC10_1063.
* Methanesulfonic acid => Sulfite. Methanesulfonic acid + Reduced FMN + Oxygen <=> FMN + Sulfite + H2O + Formaldehyde (R10206, EC 1.14.14.34, 1.14.14.5). Catalysed by FMN reductase: GYMC10_0654, GYMC10_3089; alkanesulfonate monooxygenase: GYMC10_1063.

## Other genes on the map
* GYMC10_0641: sulfate ABC transporter, periplasmic sulfate-binding protein [K23163]
* GYMC10_5202: sulfate ABC transporter, periplasmic sulfate-binding protein [K23163]
* GYMC10_0642: sulfate ABC transporter, inner membrane subunit CysT [K02046]
* GYMC10_5205: sulfate ABC transporter, inner membrane subunit [K02046]
* GYMC10_0643: sulfate ABC transporter, inner membrane subunit CysW [K02047]
* GYMC10_5204: sulfate ABC transporter, inner membrane subunit [K02047]
* GYMC10_5203: sulfate ABC transporter, ATPase subunit [K02045; EC 7.3.2.3]
* GYMC10_0813: extracellular solute-binding protein family 3 [K15553]
* GYMC10_1062: aliphatic sulfonates family ABC transporter, periplasmic ligand-binding protein [K15553]
* GYMC10_1064: aliphatic sulfonates family ABC transporter, periplasmic ligand-binding protein [K15553]
* GYMC10_3844: aliphatic sulfonates family ABC transporter, periplasmic ligand-binding protein [K15553]
* GYMC10_0809: binding-protein-dependent transport systems inner membrane component [K15554]
* GYMC10_0810: binding-protein-dependent transport systems inner membrane component [K15554]
* GYMC10_1067: binding-protein-dependent transport systems inner membrane component [K15554]
* GYMC10_3842: binding-protein-dependent transport systems inner membrane component [K15554]
* GYMC10_3843: binding-protein-dependent transport systems inner membrane component [K15554]
* GYMC10_1066: ABC transporter related protein [K15555; EC 7.6.2.14]
* GYMC10_3845: ABC transporter related protein [K15555; EC 7.6.2.14]

Name of this pathway: Sulfur metabolism - Paenibacillus sp. Y412MC10
KEGG pathway gym00920
Class: Metabolism > Energy metabolism

Sulfur is an essential element for life and the metabolism of organic sulfur compounds plays an important role in the global sulfur cycle. Sulfur occurs in various oxidation states ranging from +6 in sulfate to -2 in sulfide (H2S). Sulfate reduction can occur in both an energy consuming assimilatory pathway and an energy producing dissimilatory pathway. The assimilatory pathway, which is found in a wide range of organisms, produces reduced sulfur compounds for the biosynthesis of S-containing amino acids and does not lead to direct excretion of sulfide. In the dissimilatory pathway, which is restricted to obligatory anaerobic bacterial and archaeal lineages, sulfate (or sulfur) is the terminal electron acceptor of the respiratory chain producing large quantities of inorganic sulfide. Both pathways start from the activation of sulfate by reaction with ATP to form adenylyl sulfate (APS). In the assimilatory pathway APS is converted to 3'-phosphoadenylyl sulfate (PAPS) and then reduced to sulfite, and sulfite is further reduced to sulfide by the assimilatory sulfite reductase. In the dissimilatory pathway APS is directly reduced to sulfite, and sulfite is further reduced to sulfide by the dissimilatory sulfite reductase. The capacity for oxidation of sulfur is quite widespread among bacteria and archaea, comprising phototrophs and chemolithoautotrophs. The SOX (sulfur-oxidation) system is a well-known sulfur oxidation pathway and is found in both photosynthetic and non-photosynthetic sulfur-oxidizing bacteria. Green sulfur bacteria and purple sulfur bacteria carry out anoxygenic photosynthesis with reduced sulfur compounds such as sulfide and elemental sulfur, as well as thiosulfate (in some species with the SOX system), as the electron donor for photoautotrophic growth. In some chemolithoautotrophic sulfur oxidizers (such as Thiobacillus denitrificans), it has been suggested that dissimilatory sulfur reduction enzymes operate in the reverse direction, forming a sulfur oxidation pathway from sulfite to APS and then to sulfate.

## Modules complete in this genome
* Cysteine biosynthesis, serine => cysteine (M00021)
